A KEGG organism pathway
Organism: Listeria monocytogenes EGD-e (serotype 1/2a) (Prokaryotes > Bacteria > Bacilli > Listeria)
Genes are placed on KEGG's reference pathway by orthology. The organism may not use every step.

[Reactions]
1-Hydroxymethylnaphthalene => 1-Naphthaldehyde. 1-Hydroxymethylnaphthalene + NAD+ <=> 1-Naphthaldehyde + NADH + H+ (R06917, EC 1.1.1.1). Catalysed by acetaldehyde dehydrogenase / alcohol dehydrogenase: lmo1634.
(2-Naphthyl)methanol => 2-Naphthaldehyde. (2-Naphthyl)methanol + NAD+ <=> 2-Naphthaldehyde + NADH + H+ (R06927, EC 1.1.1.1). Catalysed by acetaldehyde dehydrogenase / alcohol dehydrogenase: lmo1634.

Name of this pathway: Naphthalene degradation - Listeria monocytogenes EGD-e (serotype 1/2a)
KEGG pathway lmo00626
Class: Metabolism > Xenobiotics biodegradation and metabolism
